IEC1907 (opencobra/cobratoolbox): Purine and Pyrimidine Biosynthesis
Organism: Homo sapiens
14 reactions and 12 genes.
The model file names no subsystems; reactions are grouped by the subsystem or pathway that their identifiers have in BiGG, VMH, KEGG or MetaCyc, so a group may be only a fragment of its pathway.

- GTP + L-aspartate(1-) + IMP → 2 H+ + phosphate + GDP + N6-(1,2-Dicarboxyethyl)-AMP in the cytosol. adenylosuccinate synthase (EC 6.3.4.4), encoded by (ADSS2) or (ADSS1) or (ADSS1).
- 5-Amino-1-(5-Phospho-D-ribosyl)imidazole-4-carboxamide + 10-Formyltetrahydrofolate ⇌ 5-Formamido-1-(5-phospho-D-ribosyl)imidazole-4-carboxamide + 5,6,7,8-Tetrahydrofolate in the cytosol. phosphoribosylaminoimidazolecarboxamide formyltransferase (EC 2.1.2.3), encoded by ATIC.
- H2O + IMP ⇌ 5-Formamido-1-(5-phospho-D-ribosyl)imidazole-4-carboxamide in the cytosol. IMP cyclohydrolase (EC 2.1.2.3, 3.5.4.10), encoded by ATIC.
- 10-Formyltetrahydrofolate + N1-(5-Phospho-D-ribosyl)glycinamide ⇌ H+ + 5,6,7,8-Tetrahydrofolate + N2-Formyl-N1-(5-phospho-D-ribosyl)glycinamide in the cytosol. phosphoribosylglycinamide formyltransferase (EC 2.1.2.2), encoded by (GART) or (GART).
- H2O + ATP(4-) + L-glutamine + N2-Formyl-N1-(5-phospho-D-ribosyl)glycinamide → H+ + L-glutamate(1-) + ADP + phosphate + 2-(Formamido)-N1-(5-phospho-D-ribosyl)acetamidine in the cytosol. phosphoribosylformylglycinamidine synthase (EC 6.3.5.3), encoded by PFAS.
- ATP(4-) + 2-(Formamido)-N1-(5-phospho-D-ribosyl)acetamidine → 2 H+ + ADP + phosphate + 5-amino-1-(5-phospho-D-ribosyl)imidazole in the cytosol. phosphoribosylaminoimidazole synthase (EC 6.3.3.1), no gene assigned.
- H2O + ATP(4-) + L-glutamine + UTP → 2 H+ + L-glutamate(1-) + ADP + phosphate + CTP in the cytosol. CTP synthase (glutamine) (EC 6.3.4.2), encoded by (CTPS2) or (CTPS2).
- H2O + (S)-dihydroorotate ⇌ H+ + N-Carbamoyl-L-aspartate in the cytosol. dihydroorotase (EC 3.5.2.3), encoded by CAD.
- H2O + NAD+ + IMP → H+ + NADH + Xanthosine 5'-phosphate in the cytosol. IMP dehydrogenase (EC 1.1.1.205), encoded by (IMPDH1) or (IMPDH2) or (IMPDH1).
- H2O + ATP(4-) + L-glutamine + Xanthosine 5'-phosphate → 2 H+ + L-glutamate(1-) + AMP + Diphosphate + GMP in the cytosol. GMP synthase (EC 6.3.5.2), encoded by GMPS.
- H+ + Orotidine 5'-phosphate → CO2 + UMP in the cytosol. orotidine-5'-phosphate decarboxylase (EC 4.1.1.23), encoded by UMPS.
- Diphosphate + Orotidine 5'-phosphate ⇌ 5-Phospho-alpha-D-ribose 1-diphosphate + Orotate in the cytosol. orotate phosphoribosyltransferase (EC 2.4.2.10), encoded by UMPS.
- H2O + 5-Phospho-alpha-D-ribose 1-diphosphate + L-glutamine → L-glutamate(1-) + Diphosphate + 5-Phospho-beta-D-ribosylamine in the cytosol. glutamine phosphoribosyldiphosphate amidotransferase (EC 2.4.2.14), encoded by PPAT.
- ATP(4-) + Glycine + 5-Phospho-beta-D-ribosylamine ⇌ H+ + ADP + phosphate + N1-(5-Phospho-D-ribosyl)glycinamide in the cytosol. phosphoribosylglycinamide synthase (EC 6.3.4.13), encoded by (GART) or (GART).

Genes: ADSS2, ADSS1, ATIC, CTPS2, CAD, GART, PPAT, GMPS, IMPDH1, IMPDH2, UMPS, PFAS